One subsystem of Path2Models BMID000000140850, a genome-scale metabolic model of Sulfolobus islandicus (strain L.D.8.5 / Lassen #2): 10 reactions and 9 genes.
The model assigns no subsystems; reactions are grouped by the KEGG pathway of their KEGG reaction, so a group may be only a fragment of its pathway. Arrows are two-way because the pipeline did not curate directions.

1. R07763, EC 1.1.1.100
   H(+) + 3-Oxostearoyl-[acp] + NADPH <=> 3-Hydroxyoctadecanoyl-[acp] + NADP(+)  (intracellular)
   Genes: LD85_0087 or LD85_0101 or LD85_0296 or LD85_1360 or LD85_2524

2. (3R)-3-Hydroxypalmitoyl-[acyl-carrier-protein]:NADP+ oxidoreductase, EC 1.1.1.100, 2.3.1.85, 2.3.1.86
   H(+) + 3-oxopalmitoyl-[acyl-carrier protein] + NADPH <=> (3R)-3-Hydroxypalmitoyl-[acyl-carrier protein] + NADP(+)  (intracellular)
   Genes: LD85_0087 or LD85_0101 or LD85_0296 or LD85_1360 or LD85_2524

3. (3R)-3-Hydroxytetradecanoyl-[acyl-carrier-protein]:NADP+ oxidoreductase, EC 1.1.1.100, 2.3.1.85, 2.3.1.86
   H(+) + 3-Oxotetradecanoyl-[acp] + NADPH <=> (3R)-3-Hydroxytetradecanoyl-[acyl-carrier protein] + NADP(+)  (intracellular)
   Genes: LD85_0087 or LD85_0101 or LD85_0296 or LD85_1360 or LD85_2524

4. (3R)-3-Hydroxydodecanoyl-[acyl-carrier-protein]:NADP+ oxidoreductase, EC 1.1.1.100, 2.3.1.85, 2.3.1.86
   H(+) + 3-Oxododecanoyl-[acp] + NADPH <=> (R)-3-Hydroxydodecanoyl-[acp] + NADP(+)  (intracellular)
   Genes: LD85_0087 or LD85_0101 or LD85_0296 or LD85_1360 or LD85_2524

5. (3R)-3-Hydroxydecanoyl-[acyl-carrier-protein]:NADP+ oxidoreductase, EC 1.1.1.100, 2.3.1.85, 2.3.1.86
   H(+) + 3-Oxodecanoyl-[acp] + NADPH <=> (3R)-3-Hydroxydecanoyl-[acyl-carrier protein] + NADP(+)  (intracellular)
   Genes: LD85_0087 or LD85_0101 or LD85_0296 or LD85_1360 or LD85_2524

6. (3R)-3-Hydroxyoctanoyl-[acyl-carrier-protein]:NADP+ oxidoreductase, EC 1.1.1.100, 2.3.1.85, 2.3.1.86
   H(+) + 3-Oxooctanoyl-[acp] + NADPH <=> (3R)-3-Hydroxyoctanoyl-[acyl-carrier protein] + NADP(+)  (intracellular)
   Genes: LD85_0087 or LD85_0101 or LD85_0296 or LD85_1360 or LD85_2524

7. (3R)-3-Hydroxyhexanoyl-[acyl-carrier-protein]:NADP+ oxidoreductase, EC 1.1.1.100, 2.3.1.85, 2.3.1.86
   H(+) + 3-Oxohexanoyl-[acp] + NADPH <=> (R)-3-Hydroxyhexanoyl-[acp] + NADP(+)  (intracellular)
   Genes: LD85_0087 or LD85_0101 or LD85_0296 or LD85_1360 or LD85_2524

8. (3R)-3-Hydroxybutanoyl-[acyl-carrier protein]:NADP+ oxidoreductase, EC 1.1.1.100, 2.3.1.85, 2.3.1.86
   H(+) + acetoacetyl-[acyl-carrier protein] + NADPH <=> NADP(+) + (3R)-3-Hydroxybutanoyl-[acyl-carrier protein]  (intracellular)
   Genes: LD85_0087 or LD85_0101 or LD85_0296 or LD85_1360 or LD85_2524

9. Palmitate:CoA ligase (AMP-forming), EC 6.2.1.12, 6.2.1.3
   diphosphate(3-) + AMP + palmitoyl-CoA <=> palmitate + CoA + ATP  (intracellular)
   Genes: LD85_2580

10. Acetyl-CoA:carbon-dioxide ligase (ADP-forming), EC 6.4.1.2
   H(+) + malonyl-CoA(5-) + ADP + phosphate <=> acetyl-CoA(4-) + ATP + bicarbonate  (intracellular)
   Genes: LD85_0258 or LD85_0259 or LD85_0260

Genes: LD85_0087, LD85_0101, LD85_0296, LD85_1360, LD85_2524, LD85_2580, LD85_0258, LD85_0259, LD85_0260

Subsystem: Fatty acid biosynthesis